One subsystem of KBase model GCF_000953195.1, a genome-scale metabolic model of Acholeplasma oculi: 9 reactions and 5 genes.
The model file names no subsystems; reactions are grouped by the subsystem or pathway that their identifiers have in BiGG, VMH, KEGG or MetaCyc, so a group may be only a fragment of its pathway.

reaction | equation | compartment | EC | gene rule | PMID
ATP:alpha-D-glucose-1-phosphate adenylyltransferase | ATP + Glucose-1-phosphate <=> PPi + ADPglucose | cytosol | 2.7.7.27 | VV22_RS03705 | -
cellobiose glucohydrolase | H2O + CELB => 2 beta-D-Glucose | cytosol | 3.2.1.21 | VV22_RS03975 | -
Maltodextrin glucosidase (maltotriose) | H2O + Amylotriose <=> D-Glucose + Maltose | cytosol | 2.4.1.8, 3.2.1.20 | VV22_RS03625 | -
Amylomaltase (maltotetraose) | Maltose + Maltotetraose <=> D-Glucose + Maltopentaose | cytosol | 2.4.1.25, 2.4.1.8, 3.2.1.20 | VV22_RS03620 | -
Amylomaltase (maltopentaose) | Maltose + Maltopentaose <=> D-Glucose + Maltohexaose | cytosol | 2.4.1.25, 2.4.1.8, 3.2.1.20 | VV22_RS03620 | -
Amylomaltase (maltotriose) | Maltose + Amylotriose <=> D-Glucose + Maltotetraose | cytosol | 2.4.1.25, 2.4.1.8, 3.2.1.20 | VV22_RS03620 | -
maltose glucohydrolase | H2O + Maltose => 2 D-Glucose | cytosol | 3.2.1.20 | VV22_RS03625 | -
Maltose alpha-D-glucosylmutase | Maltose <=> TRHL | cytosol | 5.4.99.16 | VV22_RS03670 | -
cellobiose glucohydrolase | H2O + CELB => 2 D-Glucose | cytosol | 3.2.1.21, 3.2.1.74 | VV22_RS03975 | -

Subsystem: Starch and sucrose metabolism